KBase model GCF_000012465.1: Exchange and demand reactions
Organism: Prochlorococcus marinus str. NATL2A
46 reactions.

Boundary reactions, extracellular space, leaves the system: CO2; Gly-Gln; Gly-Tyr; Gly-Phe; ala-L-asp-L; Gly-Leu; Gly-Cys; ala-L-glu-L; L-Aspartate; Hg2+; gly-glu-L; met-L-ala-L; Ala-His; Gly-Met; Cys-Gly; ala-L-Thr-L; Ala-Gln; Cd2+; gly-pro-L; L-alanylglycine; Ala-Leu; BIOT; gly-asn-L; L-Glutamate; gly-asp-L; Pb.
Boundary reactions, extracellular space, both ways: Co2+; Mg; Zn2+; Mn2+; Cl-; fe3; D-Glucose; NH3; Na+; Phosphate; Ca2+; K+; O2; H+; H2O; Cu2+; Sulfate.
Boundary reactions, cytosol, leaves the system: glycogen(n-1); S-Adenosyl-4-methylthio-2-oxobutanoate; Biomass.